One subsystem of Path2Models BMID000000142787, a genome-scale metabolic model of Listeria monocytogenes serotype 4a (strain L99): 19 reactions and 32 genes.
The model assigns no subsystems; reactions are grouped by the KEGG pathway of their KEGG reaction, so a group may be only a fragment of its pathway. Arrows are two-way because the pipeline did not curate directions.

- ATP + L-aspartate(1-) <=> 4-phosphonato-L-aspartic acid(2-) + ADP in the intracellular. ATP:L-aspartate 4-phosphotransferase (EC 2.7.2.4), encoded by lmo4a_1215 or lmo4a_1494 or lmo4a_2377. KEGG R00480.
- H(+) + 4-phosphonato-L-aspartic acid(2-) + NADPH <=> L-aspartate 4-semialdehyde + NADP(+) + phosphate in the intracellular. L-Aspartate-4-semialdehyde:NADP+ oxidoreductase (phosphorylating) (EC 1.2.1.11), encoded by lmo4a_1495. KEGG R02291.
- H(+) + NADH(2-) + L-aspartate 4-semialdehyde <=> L-homoserine zwitterion + NAD(+) in the intracellular. L-Homoserine:NAD+ oxidoreductase (EC 1.1.1.3), encoded by lmo4a_2549. KEGG R01773.
- H(+) + O-phosphonato-L-homoserine(2-) + ADP <=> ATP + L-homoserine zwitterion in the intracellular. ATP:L-homoserine O-phosphotransferase (EC 2.7.1.39), encoded by lmo4a_2547. KEGG R01771.
- H(+) + L-aspartate 4-semialdehyde + NADPH <=> L-homoserine zwitterion + NADP(+) in the intracellular. L-homoserine:NADP+ oxidoreductase (EC 1.1.1.3), encoded by lmo4a_2549. KEGG R01775.
- H(+) + NADH(2-) + 3-phospho-hydroxypyruvate <=> 3-phospho-D-glycerate + NAD(+) in the intracellular. 3-Phospho-D-glycerate:NAD+ 2-oxidoreductase (EC 1.1.1.95), encoded by lmo4a_2890. KEGG R01513.
- 3-phospho-D-glycerate <=> 2-phospho-D-glycerate in the intracellular. 2-Phospho-D-glycerate 2,3-phosphomutase (EC 5.4.2.1, 5.4.2.4), encoded by lmo4a_0289 or lmo4a_0525 or lmo4a_0571 or lmo4a_0572 or lmo4a_0923 or lmo4a_1297 or lmo4a_2266 or lmo4a_2459. KEGG R01518.
- H(+) + 3-phospho-D-glycerate + ADP <=> D-glycerate + ATP in the intracellular. ATP:(R)-glycerate 3-phosphotransferase (EC 2.7.1.31), encoded by lmo4a_2799 or lmo4a_2898. KEGG R01514.
- H(+) + NADH(2-) + lipoylprotein <=> dihydrolipoylprotein + NAD(+) in the intracellular. dihydrolipoylprotein:NAD+ oxidoreductase (EC 1.8.1.4), encoded by lmo4a_1064 or lmo4a_1428. KEGG R03815.
- NH4(+) + dihydrolipoylprotein + (6R)-5,10-methylenetetrahydrofolate <=> (6S)-5,6,7,8-tetrahydrofolate + S(8)-aminomethyldihydrolipoylprotein in the intracellular. S-aminomethyldihydrolipoylprotein:(6S)-tetrahydrofolate aminomethyltransferase (ammonia-forming) (EC 2.1.2.10), encoded by lmo4a_1404 or lmo4a_2541. KEGG R04125.
- CO(2) + S(8)-aminomethyldihydrolipoylprotein <=> glycine + lipoylprotein in the intracellular. glycine:lipoylprotein oxidoreductase (decarboxylating and acceptor-aminomethylating) (EC 1.4.4.2), encoded by lmo4a_1405 or lmo4a_1406. KEGG R03425.
- (6R)-5,10-methylenetetrahydrofolate + H2O + glycine <=> L-serine + (6S)-5,6,7,8-tetrahydrofolate in the intracellular. 5,10-Methylenetetrahydrofolate:glycine hydroxymethyltransferase (EC 2.1.2.1), encoded by lmo4a_2541 or lmo4a_1404. KEGG R00945.
- NH4(+) + pyruvate <=> L-serine in the intracellular. L-serine ammonia-lyase (EC 4.2.1.13, 4.3.1.15, 4.3.1.17, 4.3.1.19), encoded by lmo4a_1869 or lmo4a_1870 or lmo4a_2042. KEGG R00220.
- H2O + D-glyceraldehyde 3-phosphate + L-tryptophan zwitterion <=> L-serine + (1S,2R)-1-C-(indol-3-yl)glycerol 3-phosphate(2-) in the intracellular. L-serine hydro-lyase [adding 1-C-(indol-3-yl)glycerol 3-phosphate; L-tryptophan and glyceraldehyde-3-phosphate-forming] (EC 4.2.1.20), encoded by lmo4a_1687 or lmo4a_1688. KEGG R02722.
- L-serine + glyoxylate <=> glycine + 3-hydroxypyruvate in the intracellular. L-Serine:glyoxylate aminotransferase (EC 2.6.1.45), encoded by lmo4a_2541. KEGG R00588.
- 2-oxoglutarate + O-phospho-L-serine <=> 3-phospho-hydroxypyruvate + L-glutamate in the intracellular. 3-Phosphoserine:2-oxoglutarate aminotransferase (EC 2.6.1.52), encoded by lmo4a_2891. KEGG R04173.
- NH4(+) + 2-oxobutanoate <=> L-threonine zwitterion in the intracellular. L-threonine ammonia-lyase (2-oxobutanoate-forming) (EC 4.3.1.19), encoded by lmo4a_2042. KEGG R00996.
- O-phosphonato-L-homoserine(2-) + H2O <=> L-threonine zwitterion + phosphate in the intracellular. O-phospho-L-homoserine phosphate-lyase (adding water;L-threonine-forming) (EC 4.2.3.1, 4.2.99.2), encoded by lmo4a_2548. KEGG R01466.
- homocysteine zwitterion + betaine <=> N,N-dimethylglycine zwitterion + L-methionine zwitterion in the intracellular. Trimethylaminoacetate:L-homosysteine S-methyltransferase (EC 2.1.1.5), encoded by lmo4a_1735 or lmo4a_1738. KEGG R02821.

Genes: lmo4a_0289, lmo4a_0525, lmo4a_0571, lmo4a_0572, lmo4a_0923, lmo4a_1297, lmo4a_2266, lmo4a_2459, lmo4a_2799, lmo4a_2898, lmo4a_2890, lmo4a_1215, lmo4a_1494, lmo4a_2377, lmo4a_2891, lmo4a_2541, lmo4a_1404, lmo4a_2042, lmo4a_2548, lmo4a_1495, lmo4a_1869, lmo4a_1870, lmo4a_2547, lmo4a_1405, lmo4a_1406, lmo4a_2549, lmo4a_1064, lmo4a_1428, lmo4a_1687, lmo4a_1688, lmo4a_1735, lmo4a_1738

Subsystem: Glycine, serine and threonine metabolism